SRR22360827_bin.14 (ParkinsonLab/Chicken_microbiome): purine deoxyribonucleosides degradation I
Organism: an organism or community that the file does not name
5 reactions and 2 genes.
The model file names no subsystems; reactions are grouped by the subsystem or pathway that their identifiers have in BiGG, VMH, KEGG or MetaCyc, so a group may be only a fragment of its pathway.

1. Adenosine aminohydrolase (rxn01137_c0), EC 3.5.4.4
   H+ + H2O + Adenosine → NH3 + Inosine  (cytosol)
   Genes: k141_82640_2833_1856

2. Deoxyguanosine:orthophosphate ribosyltransferase (rxn01446_c0), EC 2.4.2.2, 2.4.2.4
   Phosphate + Deoxyguanosine ⇌ deoxyribose-1-phosphate + Guanine  (cytosol)
   Genes: k141_69764_2826_3998

3. deoxyuridine:orthophosphate 2-deoxy-D-ribosyltransferase (rxn01799_c0), EC 2.4.2.2, 2.4.2.4
   Phosphate + Deoxyuridine ⇌ deoxyribose-1-phosphate + Uracil  (cytosol)
   Genes: k141_69764_2826_3998

4. Deoxyinosine:orthophosphate ribosyltransferase (rxn01985_c0), EC 2.4.2.2, 2.4.2.4
   Phosphate + Deoxyinosine ⇌ deoxyribose-1-phosphate + HYXN  (cytosol)
   Genes: k141_69764_2826_3998

5. Deoxyadenosine aminohydrolase (rxn01858_c0), EC 3.5.4.4
   H+ + H2O + Deoxyadenosine → NH3 + Deoxyinosine  (cytosol)
   Genes: k141_82640_2833_1856